AGORA2 Enterococcus faecalis ATCC 27275: Purine synthesis
Organism: Enterococcus faecalis ATCC 27275
11 reactions and 14 genes.

1. adenylsuccinate lyase (ADSL1r), EC 4.3.2.2
   N6-(1,2-Dicarboxyethyl)-AMP <-> AMP + Fumarate  (cytosol)
   Genes: (WP_002356808.1 or UO9_RS13710) or (UO9_RS13710 or WP_002356808.1)
   Rhea 16856; KEGG R01083; MetaNetX MNXR95493

2. adenylosuccinate lyase (ADSL2r), EC 4.3.2.2
   (S)-2-[5-Amino-1-(5-phospho-D-ribosyl)imidazole-4-carboxamido]succinate <-> 5-Amino-1-(5-Phospho-D-ribosyl)imidazole-4-carboxamide + Fumarate  (cytosol)
   Genes: (WP_002356808.1 or UO9_RS13710) or (WP_002356808.1 or UO9_RS13710)
   MetaNetX MNXR95494

3. Phosphoribosylaminoimidazolecarboxamide Formyltransferase (AICART), EC 2.1.2.3
   10-Formyltetrahydrofolate + 5-Amino-1-(5-Phospho-D-ribosyl)imidazole-4-carboxamide <-> 5-Formamido-1-(5-phospho-D-ribosyl)imidazole-4-carboxamide + 5,6,7,8-Tetrahydrofolate  (cytosol)
   Genes: 1158675.3.1673_12.peg
   Rhea 22195; KEGG R04560; MetaNetX MNXR95639

4. IMP Cyclohydrolase (IMPC), EC 2.1.2.3, 3.5.4.10
   H2O + IMP <-> 5-Formamido-1-(5-phospho-D-ribosyl)imidazole-4-carboxamide  (cytosol)
   Genes: 1158675.3.1673_12.peg
   Rhea 18448; KEGG R01127; MetaNetX MNXR100783

5. Glutamine Phosphoribosyldiphosphate Amidotransferase (GLUPRT), EC 2.4.2.14
   L-glutamine + H2O + 5-Phospho-alpha-D-ribose 1-diphosphate -> L-glutamate + Diphosphate + 5-Phospho-beta-D-ribosylamine  (cytosol)
   Genes: 1158675.3.1676.peg
   Rhea 14908; KEGG R01072; MetaNetX MNXR100287

6. phosphoribosylglycinamide synthetase (PRAGS), EC 6.3.4.13
   ATP + Glycine + 5-Phospho-beta-D-ribosylamine -> ADP + N1-(5-Phospho-D-ribosyl)glycinamide + H+ + phosphate  (cytosol)
   Genes: 1158675.3.1672.peg
   MetaNetX MNXR69784

7. phosphoribosylglycinamide formyltransferase, irreversible (GARFTi), EC 2.1.2.2
   10-Formyltetrahydrofolate + N1-(5-Phospho-D-ribosyl)glycinamide -> N2-Formyl-N1-(5-phospho-D-ribosyl)glycinamide + H+ + 5,6,7,8-Tetrahydrofolate  (cytosol)
   Genes: 1158675.3.1674_3.peg
   MetaNetX MNXR2551

8. Phosphoribosylformylglycinamidine Synthase (PRFGS), EC 6.3.5.3
   ATP + N2-Formyl-N1-(5-phospho-D-ribosyl)glycinamide + L-glutamine + H2O -> ADP + 2-(Formamido)-N1-(5-phospho-D-ribosyl)acetamidine + L-glutamate + H+ + phosphate  (cytosol)
   Genes: 1158675.3.1677_5.peg or 1158675.3.1678_6.peg or 1158675.3.1679_7.peg
   MetaNetX MNXR103165

9. phosphoribosylaminoimidazole synthase (PRAIS), EC 6.3.3.1
   ATP + 2-(Formamido)-N1-(5-phospho-D-ribosyl)acetamidine -> ADP + 5-amino-1-(5-phospho-D-ribosyl)imidazole + 2 H+ + phosphate  (cytosol)
   Genes: 1158675.3.1675_8.peg
   MetaNetX MNXR103157

10. Phosphoribosylaminoimidazole carboxylase (AIRC4), EC 4.1.1.21
   5-amino-1-(5-phospho-D-ribosyl)imidazole + ATP + Bicarbonate -> 5-amino-1-(5-phospho-D-ribosyl)imidazole-4-carboxylate + ADP + H+ + phosphate  (cytosol)
   Genes: 1158675.3.1681_9.peg or 1158675.3.1682_22.peg or 1158675.3.2015_15.peg
   MetaNetX MNXR79878

11. phosphoribosylaminoimidazolesuccinocarboxamide synthase (PRASCSi), EC 6.3.2.6
   5-amino-1-(5-phospho-D-ribosyl)imidazole-4-carboxylate + L-aspartate + ATP -> (S)-2-[5-Amino-1-(5-phospho-D-ribosyl)imidazole-4-carboxamido]succinate + ADP + H+ + phosphate  (cytosol)
   Genes: 1158675.3.1680_10.peg
   MetaNetX MNXR103158

Genes: WP_002356808.1, UO9_RS13710, 1158675.3.1673_12.peg, 1158675.3.1681_9.peg, 1158675.3.1682_22.peg, 1158675.3.2015_15.peg, 1158675.3.1674_3.peg, 1158675.3.1676.peg, 1158675.3.1672.peg, 1158675.3.1675_8.peg, 1158675.3.1680_10.peg, 1158675.3.1677_5.peg, 1158675.3.1678_6.peg, 1158675.3.1679_7.peg